Model Exported from COBRA Toolbox (CarolinSchulte/bacteroid-metabolism): Polyphosphate
Organism: an organism or community that the file does not name
4 reactions and 3 genes.

- H2O + PPi → 2 Phosphate + H+ in the cytosol_0. pyrophosphatase (EC 3.6.1.1), encoded by RL_RS23210. Ppa identified in bacteroid proteome, gene essential for growth on complete media according to Wheatley et al. 2020
- ATP + PPi ⇌ ADP + H+ + Triphosphate in the cytosol_0. polyphosphate kinase - reaction 1 (EC 2.7.4.1), encoded by RL_RS08285. Ppk identified in bacteroid proteome
- H2O + Triphosphate → Phosphate + PPi in the cytosol_0. exopolyphosphatase (EC 3.6.1.25), encoded by RL_RS08290. ppx essential for symbiosis formation according to Wheatley et al. 2020
- ATP + Phosphate → ADP + PPi in the cytosol_0. polyphosphate kinase - reaction 2 (EC 2.7.4.1), encoded by RL_RS08285. Ppk identified in bacteroid proteome